Phenylalanine, tyrosine and tryptophan biosynthesis in Bacillus subtilis subsp. subtilis str. 168
Subsystem of Bacillus_subtilis_subsp._subtilis_str._168_SEED_model (yw595/SEED), a genome-scale metabolic model of Bacillus subtilis subsp. subtilis str. 168. It holds 14 reactions and 16 genes.
The model file names no subsystems; reactions are grouped by the subsystem or pathway that their identifiers have in BiGG, VMH, KEGG or MetaCyc, so a group may be only a fragment of its pathway.

- H2O + Phosphoenolpyruvate + D-Erythrose4-phosphate -> Phosphate + H+ + DAHP in the cytosol. Phosphoenolpyruvate:D-erythrose-4-phosphate (EC 4.1.2.15), encoded by peg.2978.
- DAHP -> Phosphate + H+ + 5-Dehydroquinate in the cytosol. 2-Dehydro-3-deoxy-D-arabino-heptonate 7-phosphate phosphate-lyase (EC 4.2.3.4), encoded by peg.2274.
- 5-Dehydroquinate -> H2O + 3-Dehydroshikimate in the cytosol. 3-Dehydroquinate hydro-lyase (EC 4.2.1.10), encoded by peg.2312.
- NADP + Shikimate <-> NADPH + H+ + 3-Dehydroshikimate in the cytosol. Shikimate:NADP+ 5-oxidoreductase (EC 1.1.1.282), encoded by peg.2569.
- ATP + Shikimate <-> ADP + 3-phosphoshikimate in the cytosol. ATP:shikimate 3-phosphotransferase (EC 2.7.1.71), encoded by peg.316.
- Phosphoenolpyruvate + 3-phosphoshikimate <-> Phosphate + H+ + 5-O--1-Carboxyvinyl-3-phosphoshikimate in the cytosol. Phosphoenolpyruvate:3-phosphoshikimate (EC 2.5.1.19), encoded by peg.2264.
- 5-O--1-Carboxyvinyl-3-phosphoshikimate -> Phosphate + H+ + Chorismate in the cytosol. 5-O-(1-Carboxyvinyl)-3-phosphoshikimate phosphate-lyase (EC 4.2.3.5), encoded by BG10284.
- L-Glutamine + Chorismate -> Pyruvate + L-Glutamate + H+ + Anthranilate in the cytosol. Chorismate pyruvate-lyase (amino-accepting) (EC 4.1.3.27), encoded by peg.2272 and peg.75.
- Anthranilate + PRPP -> PPi + N-5-phosphoribosyl-anthranilate in the cytosol. N-(5-Phospho-D-ribosyl)anthranilate:pyrophosphate (EC 2.4.2.18), encoded by BG10288.
- N-5-phosphoribosyl-anthranilate <-> 1-(2-carboxyphenylamino)-1-deoxyribulose 5-phosphate in the cytosol. N-(5-Phospho-beta-D-ribosyl)anthranilate ketol-isomerase (EC 5.3.1.24), encoded by BG10289.
- H+ + 1-(2-carboxyphenylamino)-1-deoxyribulose 5-phosphate -> H2O + CO2 + Indoleglycerol phosphate in the cytosol. 1-(2-Carboxyphenylamino)-1-deoxy-D-ribulose-5-phosphate (EC 4.1.1.48), encoded by BG11038.
- Chorismate -> Prephenate in the cytosol. Chorismate pyruvatemutase (EC 5.4.99.5), encoded by (peg.2794) or (peg.2273) or (peg.2978).
- NAD + Prephenate -> NADH + CO2 + p-hydroxyphenylpyruvate in the cytosol. Prephenate:NAD+ oxidoreductase(decarboxylating) (EC 1.3.1.43), encoded by peg.2265.
- H+ + Prephenate -> H2O + CO2 + Phenylpyruvate in the cytosol. Prephenate hydro-lyase (decarboxylating) (EC 4.2.1.91), encoded by peg.2793.